# Cardiolipin Biosynthesis CL(14:0/15:1(9Z)/15:1(11Z)/28:1(9Z)) (SMP0008030, PW008888)

Organism: Saccharomyces cerevisiae
Category: Metabolite Pathway / Metabolic

## Description
The biosynthesis of cardiolipin (CL) begins in the endoplasmic reticulum. Glycerone phosphate interacts with an NADPH resulting in the release of NADP and glycerol 3-phosphate. Glycerol 3-phosphate reacts with glycerol-3-phosphate O-acyltransferase resulting in the release of 1-acyl-sn-glycerol 3-phosphate (lysophosphatidic acid or LysoPA). The resulting compound reacts with an acyl-CoA via lysophosphatidate acyltransferase, resulting in the release of a phosphatidic acid (PA or 1,2-diacyl-sn-glycerol 3-phosphate). Phosphatidic acid is transported to the mitochondrial outer membrane. Once in, it gets transported into the mitochondrial inner membrane. The phosphatidic acid reacts with cytidine triphosphate through a phosphatidate cytidyltransferase resulting in the release of a CDP-diacylglycerol (CDP-DG). The resulting compound reacts with a glycerol 3-phosphate through a CDP-diacylglycerol-glycerol-3-phosphate 3-phosphatidyltransferase resulting in the release of cytidine monophosphate and phosphatidylglycerophosphate (PGP). PGP reacts with phosphatidylglycerophosphatase GEP4 resulting in the release of phosphatidylglycerol (PG). PG reacts with a CDP-DG through a cardiolipin synthase resulting in the release of CL and cytidine monophosphate. Cardiolipin remodelling begins with the removal of an acyl chain to form 1-monolysocardiolipin (1-MLCL) via the lipase Cld1p. This is followed by the enzyme Taz1p transferring an acyl chain from a phospholipid (e.g. phosphatidylcholine) to reform cardiolipin.

## Reactions
1. Hydrogen Ion + Glycerone phosphate + NADPH => NADP + Glycerol 3-phosphate
2. (2E)-Hexadecenoyl-CoA + Glycerol 3-phosphate => Coenzyme A + 1-palmitoylglycerol 3-phosphate; catalyst: Glycerol-3-phosphate O-acyltransferase (GPT2, SCT1)
3. Palmityl-CoA + 1-palmitoylglycerol 3-phosphate => Coenzyme A + PA(14:0/15:1(9Z)); catalyst: oleoyl-CoA: lysophosphatidate acyltransferase (LOA1, ALE1, TGL4, SLC1, TGL5)
4. Transport: PA(14:0/15:1(9Z)) [Mitochondrial Outer Membrane] => PA(14:0/15:1(9Z)) [Inner Membrane]; transporter: Ups1/Mdm35p heterodimer (UPS1, MDM35)
5. Transport: PA(14:0/15:1(9Z)) [Endoplasmic Reticulum] => PA(14:0/15:1(9Z)) [Mitochondrial Outer Membrane]; transporter: ERMES COMPLEX (MMM1, MDM12, MDM10, MDM34)
6. Cytidine triphosphate + PA(14:0/15:1(9Z)) + Hydrogen Ion => CDP-DG(14:0/15:1(9Z)) + Pyrophosphate; catalyst: Phosphatidate cytidylyltransferase (CDS1, TAM41); EC 2.7.7.41
7. CDP-DG(14:0/15:1(9Z)) + Glycerol 3-phosphate => Cytidine monophosphate + PGP(16:0/16:0) + Hydrogen Ion; catalyst: CDP-diacylglycerol--glycerol-3-phosphate 3-phosphatidyltransferase (PGS1); EC 2.7.8.5
8. Water + PGP(16:0/16:0) => PG(16:0/16:0) + Phosphate; catalyst: Phosphatidylglycerophosphatase GEP4, mitochondrial (GEP4); EC 3.1.3.27
9. PG(16:0/16:0) + CDP-DG(15:1(11Z)/28:1(9Z)) => Cytidine monophosphate + Hydrogen Ion + CL(14:0/15:1(9Z)/15:1(11Z)/28:1(9Z)); catalyst: Cardiolipin synthase (CMP-forming) (CRD1); EC 2.7.8.41
10. CL(14:0/15:1(9Z)/15:1(11Z)/28:1(9Z)) => CL(14:0/15:1(9Z)/15:1(11Z)/28:1(9Z)) (the change is not specified)
11. CL(14:0/15:1(9Z)/15:1(11Z)/28:1(9Z)) => 1-MLCL(0:0/16:0/16:0/16:0); catalyst: lipase Cldp1 (CENPK1137D_3078)
12. 1-MLCL(0:0/16:0/16:0/16:0) => 2-MLCL(16:0/16:0/16:0/0:0)
13. 2-MLCL(16:0/16:0/16:0/0:0) => 2-MLCL(16:0/16:0/16:0/0:0) (the change is not specified)
14. 2-MLCL(16:0/16:0/16:0/0:0) => CL(14:0/15:1(9Z)/15:1(11Z)/28:1(9Z)); catalyst: transacylase Taz1p (CENPK1137D_1833)

## Proteins
Glycerol-3-phosphate O-acyltransferase 2 (GPT2, P36148); Glycerol-3-phosphate O-acyltransferase 1 (SCT1, P32784); acyl-CoA:lyso-phospholipid acyltransferase (ALE1, Q08548); Probable 1-acyl-sn-glycerol-3-phosphate acyltransferase (SLC1, P33333); Lipase 4 (TGL4, P36165); Lysophosphatidic acid:oleoyl-CoA acyltransferase 1 (LOA1, Q06508); Lipase 5 (TGL5, Q12043); CDP-diacylglycerol--glycerol-3-phosphate 3-phosphatidyltransferase (PGS1, P25578); Phosphatidate cytidylyltransferase, mitochondrial (TAM41, P53230); Phosphatidylglycerophosphatase GEP4, mitochondrial (GEP4, P38812); Protein UPS1, mitochondrial (UPS1, Q05776); Mitochondrial distribution and morphology protein 34 (MDM34, P53083); Phosphatidate cytidylyltransferase (CDS1, P38221); Mitochondrial distribution and morphology protein 35 (MDM35, O60200); Maintenance of mitochondrial morphology protein 1 (MMM1, P41800); Mitochondrial distribution and morphology protein 10 (MDM10, P18409); Mitochondrial distribution and morphology protein 12 (MDM12, Q92328); Cardiolipin synthase (CMP-forming) (CRD1, Q07560); lipase Cldp1 (CENPK1137D_3078, N1P9W4); transacylase Taz1p (CENPK1137D_1833, N1NWI7)

## Metabolites
(2E)-Hexadecenoyl-CoA; 1-MLCL(0:0/16:0/16:0/16:0); 1-palmitoylglycerol 3-phosphate; 2-MLCL(16:0/16:0/16:0/0:0); CDP-DG(14:0/15:1(9Z)); CDP-DG(15:1(11Z)/28:1(9Z)); CL(14:0/15:1(9Z)/15:1(11Z)/28:1(9Z)); Coenzyme A; Cytidine monophosphate; Cytidine triphosphate; Glycerol 3-phosphate; Glycerone phosphate; Hydrogen Ion; NADP; NADPH; PA(14:0/15:1(9Z)); PG(16:0/16:0); PGP(16:0/16:0); Palmityl-CoA; Phosphate; Pyrophosphate; Water

## References
PMID 8196651, PMID 7961476, PMID 15210723, PMID 7476212, PMID 8789261, PMID 9169874, PMID 11544256, PMID 8196765, PMID 24374639, PMID 7608137, PMID 1332308, PMID 8972579, PMID 8203164